One subsystem of AGORA2 Enterococcus faecalis Ned10, a genome-scale metabolic model of Enterococcus faecalis Ned10, version 2.01: 4 reactions and 4 genes.

1. Adenine Phosphoribosyltransferase, EC 2.4.2.7, 2.4.2.8
   Adenine + 5-Phospho-alpha-D-ribose 1-diphosphate -> AMP + Diphosphate  (cytosol)
   Genes: UM7_RS12005
   Rhea 16612; KEGG R00190; MetaNetX MNXR95482

2. Guanine Phosphoribosyltransferase, EC 2.4.2.22, 2.4.2.7, 2.4.2.8
   Guanine + 5-Phospho-alpha-D-ribose 1-diphosphate -> GMP + Diphosphate  (cytosol)
   Genes: UM7_RS05060
   Rhea 25427; KEGG R01229; MetaNetX MNXR100409

3. Hypoxanthine Phosphoribosyltransferase (Hypoxanthine), EC 2.4.2.8
   Hypoxanthine + 5-Phospho-alpha-D-ribose 1-diphosphate -> IMP + Diphosphate  (cytosol)
   Genes: UM7_RS05060
   Rhea 17976; KEGG R01132; MetaNetX MNXR100752

4. uracil phosphoribosyltransferase, EC 2.4.2.9
   5-Phospho-alpha-D-ribose 1-diphosphate + uracil -> Diphosphate + UMP  (cytosol)
   Genes: (UM7_RS15265 or UM7_RS12165) and UM7_RS12165
   KEGG R00966; MetaNetX MNXR105142

Subsystem: Nucleotide salvage pathway